Roseibacterium-elongatum (paromita98/RECONSTRUCTION-OF-GENOME-SCALE-METABOLIC-MODEL): N-hydroxy-L-pipecolate biosynthesis
Organism: Roseicyclus elongatus
4 reactions.

reaction | equation | compartment | EC | gene rule | PMID
L-proline:NAD+ 2-oxidoreductase | 2 H+ + NADH + 1-Pyrroline-2-carboxylate => NAD + L-Proline | cytosol | 1.5.1.49, 1.5.1.1 | - | -
L-proline:NADP+ 2-oxidoreductase | 2 H+ + NADPH + 1-Pyrroline-2-carboxylate => NADP + L-Proline | cytosol | 1.5.1.49, 1.5.1.1 | - | -
L-Pipecolate:NAD+ 2-oxidoreductase | NAD + L-Pipecolate => 2 H+ + NADH + delta1-Piperideine-2-carboxylate | cytosol | 1.5.1.49, 1.5.1.1 | - | -
L-Pipecolate:NADP+ 2-oxidoreductase | NADP + L-Pipecolate => 2 H+ + NADPH + delta1-Piperideine-2-carboxylate | cytosol | 1.5.1.49, 1.5.1.1 | - | -